A KEGG organism pathway
Organism: Polistes canadensis (Eukaryotes > Animals > Insects > Hymenoptera) (part 3 of 9)
The steps and any description are KEGG's general ones. This genome's genes are matched to them by orthology.

[Reaction sequence 21]
1. UMP <=> UDP. ATP + UMP <=> ADP + UDP (R00158, EC 2.7.4.14). Catalysed by UMP-CMP kinase: Dak1 (106792326).
2. UDP <=> UTP. ATP + UDP <=> ADP + UTP (R00156, EC 2.7.4.6). Catalysed by nucleoside-diphosphate kinase: nmdyn-D6, awd, nmdyn-D7; adenylate/nucleoside-diphosphate kinase: 106788093.
3. UTP <=> CTP. ATP + UTP + Ammonia <=> ADP + Orthophosphate + CTP (R00571, EC 6.3.4.2). Catalysed by CTP synthase: Ctps (106784356). Alternatively: ATP + UTP + L-Glutamine + H2O <=> ADP + Orthophosphate + CTP + L-Glutamate (R00573, EC 6.3.4.2). Catalysed by CTP synthase: Ctps.
4. CTP <=> CDP. ATP + CDP <=> ADP + CTP (R00570, EC 2.7.4.6). Catalysed by nucleoside-diphosphate kinase: nmdyn-D6, awd, nmdyn-D7; adenylate/nucleoside-diphosphate kinase: 106788093.

[Reaction sequence 22]
1. Tetrahydrofolate <=> 5,10-Methylenetetrahydrofolate. 5,10-Methylenetetrahydrofolate + Glycine + H2O <=> Tetrahydrofolate + L-Serine (R00945, EC 2.1.2.1). Catalysed by glycine hydroxymethyltransferase: Shmt (106785645).
2. 5,10-Methylenetetrahydrofolate <=> 5,10-Methenyltetrahydrofolate. 5,10-Methylenetetrahydrofolate + NADP+ <=> 5,10-Methenyltetrahydrofolate + NADPH (R01220, EC 1.5.1.5). Catalysed by methylenetetrahydrofolate dehydrogenase (NADP+) / methenyltetrahydrofolate cyclohydrolase / formyltetrahydrofolate synthetase: pug (106792378). Alternatively: 5,10-Methylenetetrahydrofolate + NAD+ <=> 5,10-Methenyltetrahydrofolate + NADH (R01218, EC 1.5.1.15). Catalysed by methylenetetrahydrofolate dehydrogenase(NAD+) / 5,10-methenyltetrahydrofolate cyclohydrolase: Nmdmc (106784398).
3. 5,10-Methenyltetrahydrofolate <=> 10-Formyltetrahydrofolate. 5,10-Methenyltetrahydrofolate + H2O <=> 10-Formyltetrahydrofolate + H+ (R01655, EC 3.5.4.9). Catalysed by methylenetetrahydrofolate dehydrogenase (NADP+) / methenyltetrahydrofolate cyclohydrolase / formyltetrahydrofolate synthetase: pug; methylenetetrahydrofolate dehydrogenase(NAD+) / 5,10-methenyltetrahydrofolate cyclohydrolase: Nmdmc.
4. 10-Formyltetrahydrofolate <=> Tetrahydrofolate. Tetrahydrofolate + Formate + ATP <=> ADP + Orthophosphate + 10-Formyltetrahydrofolate (R00943, EC 6.3.4.3). Catalysed by methylenetetrahydrofolate dehydrogenase (NADP+) / methenyltetrahydrofolate cyclohydrolase / formyltetrahydrofolate synthetase: pug.

[Reaction sequence 23]
1. L-Tyrosine <=> 3-(4-Hydroxyphenyl)pyruvate. L-Tyrosine + 2-Oxoglutarate <=> 3-(4-Hydroxyphenyl)pyruvate + L-Glutamate (R00734, EC 2.6.1.1, 2.6.1.5). Catalysed by tyrosine aminotransferase: Tat (106791476); aspartate aminotransferase, cytoplasmic: Got1 (106788930); aspartate aminotransferase, mitochondrial: Got2 (106784732).
2. 3-(4-Hydroxyphenyl)pyruvate <=> Homogentisate. 3-(4-Hydroxyphenyl)pyruvate + Oxygen <=> Homogentisate + CO2 (R02521, EC 1.13.11.27). Catalysed by 4-hydroxyphenylpyruvate dioxygenase: Hpd (106786382).
3. Homogentisate <=> 4-Maleylacetoacetate. Homogentisate + Oxygen <=> 4-Maleylacetoacetate (R02519, EC 1.13.11.5). Catalysed by homogentisate 1,2-dioxygenase: hgo (106791206).
4. 4-Maleylacetoacetate <=> 4-Fumarylacetoacetate (R03181, EC 5.2.1.2). Catalysed by maleylacetoacetate isomerase: 106790940.
5. 4-Fumarylacetoacetate <=> Acetoacetate + Fumarate. Acetoacetate + Fumarate <=> 4-Fumarylacetoacetate + H2O (R01364, EC 3.7.1.2). Catalysed by fumarylacetoacetase: Faa (106788330).

[Reaction sequence 24]
1. Pantothenate <=> D-4'-Phosphopantothenate. ATP + Pantothenate <=> ADP + D-4'-Phosphopantothenate (R03018, EC 2.7.1.33). Catalysed by type II pantothenate kinase: fbl (106790043).
2. D-4'-Phosphopantothenate <=> (R)-4'-Phosphopantothenoyl-L-cysteine. ATP + D-4'-Phosphopantothenate + L-Cysteine <=> AMP + Diphosphate + (R)-4'-Phosphopantothenoyl-L-cysteine (R04230, EC 6.3.2.51). Catalysed by phosphopantothenate---cysteine ligase (ATP): Ppcs (106786200).
3. (R)-4'-Phosphopantothenoyl-L-cysteine <=> Pantetheine 4'-phosphate. (R)-4'-Phosphopantothenoyl-L-cysteine <=> Pantetheine 4'-phosphate + CO2 (R03269, EC 4.1.1.36). Catalysed by phosphopantothenoylcysteine decarboxylase: Ppcdc (106787359).
4. Pantetheine 4'-phosphate <=> Dephospho-CoA. ATP + Pantetheine 4'-phosphate <=> Diphosphate + Dephospho-CoA (R03035, EC 2.7.7.3). Catalysed by phosphopantetheine adenylyltransferase / dephospho-CoA kinase: Ppat-Dpck (106784867).
5. Dephospho-CoA <=> CoA. ATP + Dephospho-CoA <=> ADP + CoA (R00130, EC 2.7.1.24). Catalysed by phosphopantetheine adenylyltransferase / dephospho-CoA kinase: Ppat-Dpck.

[Reaction sequence 25]
1. (Glc)3 (GlcNAc)2 (Man)9 (Asn)1 <=> (Glc)2 (GlcNAc)2 (Man)9 (Asn)1. H2O + G00009 <=> beta-D-Glucose + G00171 (R05979, EC 3.2.1.106). Catalysed by mannosyl-oligosaccharide glucosidase: GCS1 (106788557).
2. (Glc)2 (GlcNAc)2 (Man)9 (Asn)1 <=> (Glc)1 (GlcNAc)2 (Man)9 (Asn)1. H2O + G00171 <=> D-Glucose + G00010 (R05980, EC 3.2.1.207). Catalysed by mannosyl-oligosaccharide alpha-1,3-glucosidase: GCS2alpha (106786026).
3. (Glc)1 (GlcNAc)2 (Man)9 (Asn)1 <=> (GlcNAc)2 (Man)9 (Asn)1. H2O + G00010 <=> D-Glucose + G00011 (R05981, EC 3.2.1.207). Catalysed by mannosyl-oligosaccharide alpha-1,3-glucosidase: GCS2alpha.
4. (GlcNAc)2 (Man)9 (Asn)1 <=> (GlcNAc)2 (Man)8 (Asn)1. H2O + G00011 <=> D-Mannose + G10694 (R06722, EC 3.2.1.209). Catalysed by endoplasmic reticulum Man9GlcNAc2 1,2-alpha-mannosidase: alpha-Man-Ib (106784288).
5. (GlcNAc)2 (Man)8 (Asn)1 <=> (GlcNAc)2 (Man)5 (Asn)1. G10694 + 3 H2O <=> G00012 + 3 D-Mannose (R12479, EC 3.2.1.113). Catalysed by mannosyl-oligosaccharide alpha-1,2-mannosidase: alpha-Man-Ia (106793692).

[Reaction sequence 26]
1. GTP <=> (8S)-3',8-Cyclo-7,8-dihydroguanosine 5'-triphosphate. GTP + S-Adenosyl-L-methionine + Reduced acceptor <=> (8S)-3',8-Cyclo-7,8-dihydroguanosine 5'-triphosphate + 5'-Deoxyadenosine + L-Methionine + Acceptor (R09394, EC 4.1.99.22). Catalysed by GTP 3',8-cyclase / cyclic pyranopterin monophosphate synthase: Mocs1 (106788689).
2. (8S)-3',8-Cyclo-7,8-dihydroguanosine 5'-triphosphate <=> Precursor Z. (8S)-3',8-Cyclo-7,8-dihydroguanosine 5'-triphosphate + H2O <=> Precursor Z + Diphosphate (R11372, EC 4.6.1.17). Catalysed by GTP 3',8-cyclase / cyclic pyranopterin monophosphate synthase: Mocs1.
3. Precursor Z <=> Molybdopterin. Precursor Z + 2 Thiocarboxy-[sulfur-carrier protein] <=> Molybdopterin + 2 Sulfur-carrier protein (R09395, EC 2.8.1.12). Catalysed by molybdopterin synthase catalytic subunit: Mocs2B (106790957).
4. Molybdopterin <=> Adenylated molybdopterin. ATP + Molybdopterin <=> Diphosphate + Adenylated molybdopterin (R09726, EC 2.7.7.75). Catalysed by gephyrin: cin (106783998).
5. Adenylated molybdopterin <=> Molybdoenzyme molybdenum cofactor. Adenylated molybdopterin + Molybdate <=> Molybdoenzyme molybdenum cofactor + AMP + H2O (R09735, EC 2.10.1.1). Catalysed by gephyrin: cin.

[Reaction sequence 27]
1. GMP <=> Guanosine. GMP + H2O <=> Guanosine + Orthophosphate (R01227, EC 3.1.3.5). Catalysed by 5'-nucleotidase: Nt5b; 5'-nucleotidase: 106785266.
2. Guanosine <=> Guanine. Guanosine + Orthophosphate <=> Guanine + alpha-D-Ribose 1-phosphate (R02147, EC 2.4.2.1). Catalysed by purine-nucleoside phosphorylase: 106792396.
3. Guanine <=> Xanthine. Guanine + H2O <=> Xanthine + Ammonia (R01676, EC 3.5.4.3). Catalysed by guanine deaminase: DhpD (106785337).
4. Xanthine <=> Urate. Reaction R02103 (106785781, 106786804, ry), as in step 7 of reaction sequence 11. Alternatively: Reaction R02107 (106785781, 106786804, ry), as in step 7 of reaction sequence 11.

[Reaction sequence 28 (genes listed for only part of it)]
1. trans,trans-Farnesyl diphosphate <=> (2E,6E)-Farnesol. trans,trans-Farnesyl diphosphate + 2 H2O <=> (2E,6E)-Farnesol + 2 Orthophosphate (R08144, EC 3.1.3.-). Catalysed by farnesyl diphosphate phosphatase: 106793872.
2. (2E,6E)-Farnesol <=> 2-trans,6-trans-Farnesal. (2E,6E)-Farnesol + NADP+ <=> 2-trans,6-trans-Farnesal + NADPH + H+ (R03264, EC 1.1.1.216). Catalysed by NADP+-dependent farnesol dehydrogenase: 106791135, 106791161, 106792782.
3. 2-trans,6-trans-Farnesal <=> Farnesoic acid. 2-trans,6-trans-Farnesal + NAD+ + H2O <=> Farnesoic acid + NADH + H+ (R08146, EC 1.2.1.3). Catalysed by aldehyde dehydrogenase (NAD+): Aldh (106785046), 106786881.
4. Farnesoic acid <=> Methyl farnesoate. Farnesoic acid + S-Adenosyl-L-methionine <=> Methyl farnesoate + S-Adenosyl-L-homocysteine (R08147, EC 2.1.1.325). Catalysed by juvenile hormone-III synthase: jhamt (106792460).
5. Methyl farnesoate <=> Juvenile hormone III. Reaction R08148. No gene is listed for this step.
6. From the product of step 3: Farnesoic acid <=> Juvenile hormone III acid. Reaction R10925. No gene is listed for this step.
7. Juvenile hormone III acid <=> Juvenile hormone III. Juvenile hormone III acid + S-Adenosyl-L-methionine <=> Juvenile hormone III + S-Adenosyl-L-homocysteine (R08151, EC 2.1.1.325). Catalysed by juvenile hormone-III synthase: jhamt.

[Reaction sequence 29]
1. L-Methionine <=> S-Adenosyl-L-methionine. Orthophosphate + Diphosphate + S-Adenosyl-L-methionine <=> ATP + L-Methionine + H2O (R00177, EC 2.5.1.6). Catalysed by S-adenosylmethionine synthetase: Sam-S (106786500).
2. S-Adenosyl-L-methionine <=> S-Adenosyl-L-homocysteine. S-Adenosyl-L-methionine + DNA cytosine <=> S-Adenosyl-L-homocysteine + 5-Methylcytosine in DNA (R04858, EC 2.1.1.37). Catalysed by DNA (cytosine-5)-methyltransferase 1: 106787609.
3. S-Adenosyl-L-homocysteine <=> L-Homocysteine. S-Adenosyl-L-homocysteine + H2O <=> Adenosine + L-Homocysteine (R00192, EC 3.13.2.1). Catalysed by adenosylhomocysteinase: Ahcy (106790272), 106792278.
4. L-Serine + L-Homocysteine <=> L-Cystathionine. L-Serine + L-Homocysteine <=> L-Cystathionine + H2O (R01290, EC 4.2.1.22). Catalysed by cystathionine beta-synthase: Cbs (106788233).

[Reaction sequence 30]
1. IMP <=> N6-(1,2-Dicarboxyethyl)-AMP. GTP + IMP + L-Aspartate <=> GDP + Orthophosphate + N6-(1,2-Dicarboxyethyl)-AMP (R01135, EC 6.3.4.4). Catalysed by adenylosuccinate synthase: Adss (106786578).
2. N6-(1,2-Dicarboxyethyl)-AMP <=> AMP. N6-(1,2-Dicarboxyethyl)-AMP <=> Fumarate + AMP (R01083, EC 4.3.2.2). Catalysed by adenylosuccinate lyase: Adsl.
3. AMP => ADP. ATP + AMP <=> 2 ADP (R00127, EC 2.7.4.3). Catalysed by adenylate kinase: Ak2 (106786835), 106787708; adenylate kinase: Ak6 (106789048); adenylate/nucleoside-diphosphate kinase: 106788093. Alternatively: Nucleoside triphosphate + AMP <=> NDP + ADP (R00333, EC 2.7.4.10). Catalysed by nucleoside-triphosphate--adenylate kinase: Ak3 (106789377).
4. ADP <=> ATP. ATP + NDP <=> ADP + Nucleoside triphosphate (R00331, EC 2.7.4.6). Catalysed by nucleoside-diphosphate kinase: nmdyn-D6, awd, nmdyn-D7; adenylate/nucleoside-diphosphate kinase: 106788093.

[Reaction sequence 31]
1. [Protein]-L-serine <=> (Xyl)1 (Ser)1. UDP-D-xylose + [Protein]-L-serine <=> UDP + G00154 (R05925, EC 2.4.2.26). Catalysed by protein xylosyltransferase: oxt (106783999).
2. (Xyl)1 (Ser)1 <=> (Gal)1 (Xyl)1 (Ser)1. UDP-D-galactose + G00154 <=> UDP + G00155 (R05926, EC 2.4.1.133). Catalysed by xylosylprotein 4-beta-galactosyltransferase: beta4GalT7 (106789089).
3. (Gal)1 (Xyl)1 (Ser)1 <=> (Gal)2 (Xyl)1 (Ser)1. UDP-D-galactose + G00155 <=> UDP + G00156 (R05927, EC 2.4.1.134). Catalysed by galactosylxylosylprotein 3-beta-galactosyltransferase: beta3GalTII (106788423).
4. (Gal)2 (Xyl)1 (Ser)1 <=> (Gal)2 (GlcA)1 (Xyl)1 (Ser)1. UDP-D-glucuronate + G00156 <=> UDP + G00157 (R05928, EC 2.4.1.135). Catalysed by galactosylgalactosylxylosylprotein 3-beta-glucuronosyltransferase 3: GlcAT-I (106785162).

[Reaction sequence 32]
1. Glycine + Lipoylprotein <=> [Protein]-S8-aminomethyldihydrolipoyllysine + CO2 (R03425, EC 1.4.4.2). Catalysed by glycine cleavage system P protein (glycine dehydrogenase): 106790314.
2. [Protein]-S8-aminomethyldihydrolipoyllysine + Tetrahydrofolate <=> Dihydrolipoylprotein + 5,10-Methylenetetrahydrofolate + Ammonia (R04125, EC 2.1.2.10). Catalysed by glycine cleavage system T protein (aminomethyltransferase): 106784142.
3. Dihydrolipoylprotein <=> Lipoylprotein. Dihydrolipoylprotein + NAD+ <=> Lipoylprotein + NADH + H+ (R03815, EC 1.8.1.4). Catalysed by dihydrolipoyl dehydrogenase: 106786681.
4. From the substrate of step 2: Glycine + Tetrahydrofolate <=> Ammonia + 5,10-Methylenetetrahydrofolate. Glycine + Tetrahydrofolate + NAD+ <=> 5,10-Methylenetetrahydrofolate + Ammonia + CO2 + NADH + H+ (R01221, EC 1.4.1.27). Catalysed by glycine cleavage system P protein (glycine dehydrogenase): 106790314; dihydrolipoyl dehydrogenase: 106786681; glycine cleavage system T protein (aminomethyltransferase): 106784142; glycine cleavage system H protein: ppl (106790597).

[Reaction sequence 33]
1. Acetyl-CoA <=> Malonyl-CoA. ATP + Acetyl-CoA + HCO3- <=> ADP + Orthophosphate + Malonyl-CoA (R00742, EC 6.4.1.2). Catalysed by acetyl-CoA carboxylase / biotin carboxylase 1: ACC (106791143).
2. Malonyl-CoA <=> Malonyl-[acyl-carrier protein]. Malonyl-CoA + Acyl-carrier protein <=> CoA + Malonyl-[acyl-carrier protein] (R01626, EC 2.3.1.39, 2.3.1.85). Catalysed by [acyl-carrier-protein] S-malonyltransferase: beg (106783769); fatty acid synthase, animal type: FASN1.
3. From the substrate of step 1: Acetyl-CoA <=> Acetyl-[acyl-carrier protein]. Acetyl-CoA + Acyl-carrier protein <=> CoA + Acetyl-[acyl-carrier protein] (R01624, EC 2.3.1.85). Catalysed by fatty acid synthase, animal type: FASN1.
4. Acetyl-[acyl-carrier protein] + Malonyl-[acyl-carrier protein] <=> Acetoacetyl-[acp]. Reaction R04355 (FASN1, 106792864, 106793129), as in step 1 of reaction sequence 1.

[Reaction sequence 34]
1. sn-Glycerol 3-phosphate <=> 1-Acyl-sn-glycerol 3-phosphate. sn-Glycerol 3-phosphate + Acyl-CoA <=> 1-Acyl-sn-glycerol 3-phosphate + CoA (R00851, EC 2.3.1.15). Catalysed by glycerol-3-phosphate O-acyltransferase 1/2: mino (106786992); glycerol-3-phosphate O-acyltransferase 3/4: Gpat4 (106790022).
2. 1-Acyl-sn-glycerol 3-phosphate <=> Phosphatidate. Phosphatidate + CoA <=> 1-Acyl-sn-glycerol 3-phosphate + Acyl-CoA (R02241, EC 2.3.1.51). Catalysed by lysophosphatidate acyltransferase: Agpat1 (106785555); lysocardiolipin and lysophospholipid acyltransferase: 106785752; lysophospholipid acyltransferase 1/2: oys (106789860); lysophosphatidic acid acyltransferase / lysophosphatidylinositol acyltransferase: 106791298.
3. Phosphatidate <=> 1,2-Diacyl-sn-glycerol. Phosphatidate + H2O <=> 1,2-Diacyl-sn-glycerol + Orthophosphate (R02239, EC 3.1.3.4). Catalysed by phospholipid phosphatase: 106784955; phosphatidate phosphatase LPIN: Lpin (106788540).
4. 1,2-Diacyl-sn-glycerol <=> Triacylglycerol. Triacylglycerol + CoA <=> 1,2-Diacyl-sn-glycerol + Acyl-CoA (R02251, EC 2.3.1.20). Catalysed by diacylglycerol O-acyltransferase 1: mdy (106788280).

[Reaction sequence 35]
1. D-Fructose 6-phosphate <=> D-Glucosamine 6-phosphate. L-Glutamine + D-Fructose 6-phosphate <=> L-Glutamate + D-Glucosamine 6-phosphate (R00768, EC 2.6.1.16). Catalysed by glutamine---fructose-6-phosphate transaminase (isomerizing): 106784522.
2. D-Glucosamine 6-phosphate <=> N-Acetyl-D-glucosamine 6-phosphate. Acetyl-CoA + D-Glucosamine 6-phosphate <=> CoA + N-Acetyl-D-glucosamine 6-phosphate (R02058, EC 2.3.1.4). Catalysed by glucosamine-phosphate N-acetyltransferase: Gnpnat (106786148).
3. N-Acetyl-D-glucosamine 6-phosphate <=> N-Acetyl-alpha-D-glucosamine 1-phosphate (R08193, EC 5.4.2.3). Catalysed by phosphoacetylglucosamine mutase: nst (106786545).
4. N-Acetyl-alpha-D-glucosamine 1-phosphate <=> UDP-N-acetyl-alpha-D-glucosamine. UTP + N-Acetyl-alpha-D-glucosamine 1-phosphate <=> Diphosphate + UDP-N-acetyl-alpha-D-glucosamine (R00416, EC 2.7.7.23). Catalysed by UDP-N-acetylglucosamine/UDP-N-acetylgalactosamine diphosphorylase: mmy (106789218).

[Reaction sequence 36]
1. 3-Phospho-D-glycerate <=> 3-Phosphonooxypyruvate. 3-Phospho-D-glycerate + NAD+ <=> 3-Phosphonooxypyruvate + NADH + H+ (R01513, EC 1.1.1.95). Catalysed by D-3-phosphoglycerate dehydrogenase / 2-oxoglutarate reductase: 106788457.
2. 3-Phosphonooxypyruvate <=> O-Phospho-L-serine. O-Phospho-L-serine + 2-Oxoglutarate <=> 3-Phosphonooxypyruvate + L-Glutamate (R04173, EC 2.6.1.52). Catalysed by phosphoserine aminotransferase: 106783703.
3. O-Phospho-L-serine <=> L-Serine. O-Phospho-L-serine + H2O <=> L-Serine + Orthophosphate (R00582, EC 3.1.3.3). Catalysed by phosphoserine phosphatase: aay (106785132).

[Reaction sequence 37]
1. L-Glutamate <=> 4-Aminobutanoate. L-Glutamate <=> 4-Aminobutanoate + CO2 (R00261, EC 4.1.1.15). Catalysed by glutamate decarboxylase: Gad1 (106788336).
2. 4-Aminobutanoate <=> Succinate semialdehyde. 4-Aminobutanoate + 2-Oxoglutarate <=> Succinate semialdehyde + L-Glutamate (R01648, EC 2.6.1.19). Catalysed by 4-aminobutyrate aminotransferase / (S)-3-amino-2-methylpropionate transaminase: Gabat (106783918).
3. Succinate semialdehyde <=> Succinate. Succinate semialdehyde + NAD+ + H2O <=> Succinate + NADH + H+ (R00713, EC 1.2.1.24). Catalysed by succinate-semialdehyde dehydrogenase: Ssadh (106792052).

[Reaction sequence 38]
1. Dimethylallyl diphosphate + Isopentenyl diphosphate <=> Geranyl diphosphate. Dimethylallyl diphosphate + Isopentenyl diphosphate <=> Diphosphate + Geranyl diphosphate (R01658, EC 2.5.1.1). Catalysed by farnesyl diphosphate synthase: Fpps (106788042); geranylgeranyl diphosphate synthase, type III: qm (106784845).
2. Geranyl diphosphate + Isopentenyl diphosphate <=> trans,trans-Farnesyl diphosphate. Geranyl diphosphate + Isopentenyl diphosphate <=> Diphosphate + trans,trans-Farnesyl diphosphate (R02003, EC 2.5.1.10). Catalysed by farnesyl diphosphate synthase: Fpps; geranylgeranyl diphosphate synthase, type III: qm.
3. trans,trans-Farnesyl diphosphate + Isopentenyl diphosphate <=> Geranylgeranyl diphosphate. trans,trans-Farnesyl diphosphate + Isopentenyl diphosphate <=> Diphosphate + Geranylgeranyl diphosphate (R02061, EC 2.5.1.29). Catalysed by geranylgeranyl diphosphate synthase, type III: qm.

[Reaction sequence 39]
1. 1D-myo-Inositol 1,3,4-trisphosphate <=> 1D-myo-Inositol 1,3,4,6-tetrakisphosphate. ATP + 1D-myo-Inositol 1,3,4-trisphosphate <=> ADP + 1D-myo-Inositol 1,3,4,6-tetrakisphosphate (R03429, EC 2.7.1.159). Catalysed by inositol-1,3,4-trisphosphate 5/6-kinase / inositol-tetrakisphosphate 1-kinase: 106784291.
2. 1D-myo-Inositol 1,3,4,6-tetrakisphosphate <=> 1D-myo-Inositol 1,3,4,5,6-pentakisphosphate. ATP + 1D-myo-Inositol 1,3,4,6-tetrakisphosphate <=> ADP + 1D-myo-Inositol 1,3,4,5,6-pentakisphosphate (R03478, EC 2.7.1.140). Catalysed by inositol-polyphosphate multikinase: Ipk2 (106789901).
3. 1D-myo-Inositol 1,3,4,5,6-pentakisphosphate <=> Phytic acid. Phytic acid + ADP <=> 1D-myo-Inositol 1,3,4,5,6-pentakisphosphate + ATP (R05202, EC 2.7.1.158). Catalysed by inositol-pentakisphosphate 2-kinase: Ipk1 (106791892).

[Reaction sequence 40]
1. (Gal)2 (GlcA)1 (Xyl)1 (Ser)1 <=> (Gal)2 (GlcA)1 (GlcNAc)1 (Xyl)1 (Ser)1. UDP-N-acetyl-D-glucosamine + G00157 <=> UDP + G00162 (R05930, EC 2.4.1.223). Catalysed by alpha-1,4-N-acetylglucosaminyltransferase EXTL3: botv (106786799).
2. (Gal)2 (GlcA)1 (GlcNAc)1 (Xyl)1 (Ser)1 <=> (Gal)2 (GlcA)2 (GlcNAc)1 (Xyl)1 (Ser)1. UDP-D-glucuronate + G00162 <=> UDP + G00163 (R05935, EC 2.4.1.225). Catalysed by glucuronyl/N-acetylglucosaminyl transferase EXT1: ttv (106790860); glucuronyl/N-acetylglucosaminyl transferase EXT2: sotv (106791047).
3. (Gal)2 (GlcA)2 (GlcNAc)1 (Xyl)1 (Ser)1 <=> (Gal)2 (GlcA)2 (GlcNAc)2 (Xyl)1 (Ser)1. UDP-N-acetyl-D-glucosamine + G00163 <=> UDP + G00164 (R05936, EC 2.4.1.224). Catalysed by alpha-1,4-N-acetylglucosaminyltransferase EXTL3: botv.

[Reaction sequence 41]
1. Triacylglycerol <=> 1,2-Diacyl-sn-glycerol. Triacylglycerol + H2O <=> 1,2-Diacyl-sn-glycerol + Fatty acid (R02250, EC 3.1.1.3). Catalysed by pancreatic triacylglycerol lipase: 106786662; patatin-like phospholipase domain-containing protein 2: bmm (106786103).
2. 1,2-Diacyl-sn-glycerol <=> 1-Acylglycerol. 1,2-Diacyl-sn-glycerol + H2O <=> 1-Acylglycerol + Fatty acid (R02687, EC 3.1.1.3). Catalysed by pancreatic triacylglycerol lipase: 106786662; patatin-like phospholipase domain-containing protein 2: bmm.
3. 1-Acylglycerol <=> Glycerol. 1-Acylglycerol + H2O <=> Glycerol + Fatty acid (R01351, EC 3.1.1.23). Catalysed by abhydrolase domain-containing protein 16A: 106791007.

[Reaction sequence 42 (genes listed for only part of it)]
1. Palmitoyl-CoA <=> 3-Dehydrosphinganine. Reaction R01281. No gene is listed for this step.
2. 3-Dehydrosphinganine <=> Sphinganine. Sphinganine + NADP+ <=> 3-Dehydrosphinganine + NADPH + H+ (R02978, EC 1.1.1.102). Catalysed by 3-dehydrosphinganine reductase: Kdsr (106785869).
3. Sphinganine <=> Dihydroceramide. Reaction R06517. No gene is listed for this step.
4. Dihydroceramide <=> N-Acylsphingosine. Dihydroceramide + 2 Ferrocytochrome b5 + Oxygen + 2 H+ <=> N-Acylsphingosine + 2 Ferricytochrome b5 + 2 H2O (R06519, EC 1.14.19.17). Catalysed by sphingolipid 4-desaturase/C4-monooxygenase: ifc (106789465).
5. N-Acylsphingosine <=> Sphingosine. N-Acylsphingosine + H2O <=> Fatty acid + Sphingosine (R01494, EC 3.5.1.23). Catalysed by alkaline ceramidase: bwa (106788972); neutral ceramidase: CDase (106793706).

[Reaction sequence 43]
1. alpha-D-Glucose <=> alpha-D-Glucose 6-phosphate. Reaction R01786 (106783758), as in step 1 of reaction sequence 7.
2. alpha-D-Glucose 6-phosphate <=> D-Glucose 1-phosphate. D-Glucose 1-phosphate <=> alpha-D-Glucose 6-phosphate (R00959, EC 5.4.2.2). Catalysed by phosphoglucomutase: Pgm1 (106790198); phosphoglucomutase / phosphopentomutase: Pgm2a (106788970).
3. D-Glucose 1-phosphate <=> UDP-glucose. UTP + D-Glucose 1-phosphate <=> Diphosphate + UDP-glucose (R00289, EC 2.7.7.9). Catalysed by UTP--glucose-1-phosphate uridylyltransferase: UGP (106787995).

[Reaction sequence 44 (genes listed for only part of it)]
1. D-Galactose <=> alpha-D-Galactose (R10619, EC 5.1.3.3). Catalysed by aldose 1-epimerase: 106793048.
2. alpha-D-Galactose <=> alpha-D-Galactose 1-phosphate. ATP + alpha-D-Galactose <=> ADP + alpha-D-Galactose 1-phosphate (R01092, EC 2.7.1.6). Catalysed by galactokinase: 106790990.
3. alpha-D-Galactose 1-phosphate + UDP-glucose <=> UDP-alpha-D-galactose + D-Glucose 1-phosphate. UDP-glucose + alpha-D-Galactose 1-phosphate <=> D-Glucose 1-phosphate + UDP-alpha-D-galactose (R00955, EC 2.7.7.12). Catalysed by UDPglucose--hexose-1-phosphate uridylyltransferase: Galt (106791820).
4. UDP-alpha-D-galactose <=> UDP-glucose. Reaction R00291. No gene is listed for this step.

[Reaction sequence 45]
1. Choline <=> Choline phosphate. ATP + Choline <=> ADP + Choline phosphate (R01021, EC 2.7.1.32). Catalysed by choline/ethanolamine kinase: 106790607.
2. Choline phosphate <=> CDP-choline. CTP + Choline phosphate <=> Diphosphate + CDP-choline (R01890, EC 2.7.7.15). Catalysed by choline-phosphate cytidylyltransferase: 106792350.
3. CDP-choline <=> Phosphatidylcholine. CDP-choline + 1,2-Diacyl-sn-glycerol <=> CMP + Phosphatidylcholine (R01321, EC 2.7.8.2). Catalysed by choline/ethanolamine phosphotransferase: bbc (106791137).

[Reaction sequence 46]
1. Ethanolamine <=> Ethanolamine phosphate. ATP + Ethanolamine <=> ADP + Ethanolamine phosphate (R01468, EC 2.7.1.82). Catalysed by ethanolamine kinase: eas (106784862); choline/ethanolamine kinase: 106790607.
2. Ethanolamine phosphate <=> CDP-ethanolamine. CTP + Ethanolamine phosphate <=> Diphosphate + CDP-ethanolamine (R02038, EC 2.7.7.14). Catalysed by ethanolamine-phosphate cytidylyltransferase: Pect (106785383).
3. CDP-ethanolamine <=> Phosphatidylethanolamine. CDP-ethanolamine + 1,2-Diacyl-sn-glycerol <=> CMP + Phosphatidylethanolamine (R02057, EC 2.7.8.1). Catalysed by ethanolaminephosphotransferase: 106792112; choline/ethanolamine phosphotransferase: bbc.

[Reaction sequence 47]
1. Octanoyl-[acp] <=> [Glycine cleavage system H]-N6-octanoyl-L-lysine. Octanoyl-[acp] + Glycine cleavage system H <=> [Glycine cleavage system H]-N6-octanoyl-L-lysine + Acyl-carrier protein (R12428, EC 2.3.1.181). Catalysed by lipoyl(octanoyl) transferase 2: Lipt2 (106784364).
2. [Glycine cleavage system H]-N6-octanoyl-L-lysine <=> Dihydrolipoylprotein. [Glycine cleavage system H]-N6-octanoyl-L-lysine + [Fe-S] cluster scaffold protein carrying a [4Fe-4S]2+ cluster + 2 S-Adenosyl-L-methionine + 2 Reduced [2Fe-2S] ferredoxin + 8 H+ <=> Dihydrolipoylprotein + [Fe-S] cluster scaffold protein + 2 Hydrogen sulfide + 4 Fe2+ + 2 L-Methionine + 2 5'-Deoxyadenosine + 2 Oxidized [2Fe-2S] ferredoxin (R12424, EC 2.8.1.8). Catalysed by lipoyl synthase: Las (106785335).
3. Dihydrolipoylprotein <=> Enzyme N6-(dihydrolipoyl)lysine. Dihydrolipoylprotein + Lipoyl-carrier protein E2 <=> Glycine cleavage system H + Enzyme N6-(dihydrolipoyl)lysine (R12432, EC 2.3.1.204). Catalysed by lipoyltransferase 1: Lipt1 (106788095).

[Reaction sequence 48 (genes listed for only part of it)]
1. C22970 <=> C22971. C22970 + H2O <=> C22971 + Hexadecanoic acid (R13398, EC 3.-.-.-). Catalysed by GPI inositol-deacylase: PGAP1 (106788049).
2. C22971 <=> C22963. C22971 + H2O <=> C22963 + Ethanolamine phosphate (R13399, EC 3.1.-.-). Catalysed by ethanolamine phosphate phosphodiesterase: 106784591.
3. C22963 <=> C22964. C22963 + H2O <=> C22964 + Unsaturated fatty acid (R13394, EC 3.1.1.-). Catalysed by post-GPI attachment to proteins factor 3: PGAP3 (106783638).
4. C22964 <=> C22965. Reaction R13396. No gene is listed for this step.

[Reaction sequence 49]
1. 2,22,25-Trideoxyecdysone <=> 2,22-Dideoxyecdysone (R08133, EC 1.14.-.-). Catalysed by ecdysteroid 25-hydroxylase: phtm (106791058).
2. 2,22-Dideoxyecdysone <=> 2-Deoxyecdysone. 2,22-Dideoxyecdysone + Oxygen + 2 Reduced adrenal ferredoxin + 2 H+ <=> 2-Deoxyecdysone + 2 Oxidized adrenal ferredoxin + H2O (R08134, EC 1.14.15.44). Catalysed by 3-dehydro-2,22-dideoxyecdysone 22-hydroxylase: dib (106792227).
3. 2-Deoxyecdysone <=> Ecdysone (R08135, EC 1.14.-.-). Catalysed by ecdysteroid 2-hydroxylase: sad (106792486).
4. Ecdysone <=> 20-Hydroxyecdysone. Ecdysone + Reduced acceptor + Oxygen <=> 20-Hydroxyecdysone + Acceptor + H2O (R02374, EC 1.14.99.22). Catalysed by ecdysone 20-monooxygenase: shd (106787266).

[Reaction sequence 50]
1. D-Mannose <=> D-Mannose 6-phosphate. ATP + D-Mannose <=> ADP + D-Mannose 6-phosphate (R01326, EC 2.7.1.1). Catalysed by hexokinase: 106783758.
2. D-Mannose 6-phosphate <=> D-Mannose 1-phosphate (R01818, EC 5.4.2.8). Catalysed by phosphomannomutase: Pmm2 (106788425).
3. D-Mannose 1-phosphate <=> GDP-mannose. GTP + D-Mannose 1-phosphate <=> Diphosphate + GDP-mannose (R00885, EC 2.7.7.13). Catalysed by mannose-1-phosphate guanylyltransferase: Gmppb (106785105).

[Reaction sequence 51]
1. L-Arginine <=> L-Ornithine. L-Arginine + H2O <=> L-Ornithine + Urea (R00551, EC 3.5.3.1). Catalysed by arginase: arg (106784099).
2. L-Ornithine <=> Putrescine. L-Ornithine <=> Putrescine + CO2 (R00670, EC 4.1.1.17). Catalysed by ornithine decarboxylase: 106791094.

[Reaction sequence 52]
1. L-Glutamate <=> gamma-L-Glutamyl-L-cysteine. ATP + L-Glutamate + L-Cysteine <=> ADP + Orthophosphate + gamma-L-Glutamyl-L-cysteine (R00894, EC 6.3.2.2). Catalysed by glutamate---cysteine ligase catalytic subunit: Gclc (106786391); glutamate---cysteine ligase regulatory subunit: Gclm (106791099).
2. gamma-L-Glutamyl-L-cysteine <=> Glutathione. ATP + gamma-L-Glutamyl-L-cysteine + Glycine <=> ADP + Orthophosphate + Glutathione (R00497, EC 6.3.2.3). Catalysed by glutathione synthase: 106784469, 106791321.

[Reaction sequence 53 (genes listed for only part of it)]
1. L-Glutamate <=> L-Glutamyl 5-phosphate. ATP + L-Glutamate <=> ADP + L-Glutamyl 5-phosphate (R00239, EC 2.7.2.11). Catalysed by delta-1-pyrroline-5-carboxylate synthetase: P5CS (106792369).
2. L-Glutamyl 5-phosphate <=> L-Glutamate 5-semialdehyde. L-Glutamate 5-semialdehyde + Orthophosphate + NADP+ <=> L-Glutamyl 5-phosphate + NADPH + H+ (R03313, EC 1.2.1.41). Catalysed by delta-1-pyrroline-5-carboxylate synthetase: P5CS.
3. L-Glutamate 5-semialdehyde <=> (S)-1-Pyrroline-5-carboxylate. L-Glutamate 5-semialdehyde <=> (S)-1-Pyrroline-5-carboxylate + H2O (R03314). Non-enzymatic.
4. (S)-1-Pyrroline-5-carboxylate <=> L-Proline. Reaction R01251. No gene is listed for this step.

[Reaction sequence 54]
1. Sphingosine <=> Sphingosine 1-phosphate. Sphingosine + ATP <=> Sphingosine 1-phosphate + ADP (R01926, EC 2.7.1.91). Catalysed by sphingosine kinase: Sk2 (106785800).
2. Sphingosine 1-phosphate <=> Ethanolamine phosphate. Sphingosine 1-phosphate <=> Ethanolamine phosphate + Hexadecenal (R06516, EC 4.1.2.27). Catalysed by sphinganine-1-phosphate aldolase: Sply (106789950).

[Reaction sequence 55]
1. Starch <=> D-Glucose 1-phosphate. Starch + Orthophosphate <=> Amylose + D-Glucose 1-phosphate (R02111, EC 2.4.1.1). Catalysed by glycogen phosphorylase: Glyp (106787030); glycogen debranching enzyme: 106786622.

Name of this pathway: Metabolic pathways - Polistes canadensis
KEGG pathway pcf01100
